One subsystem of AGORA2 Enterococcus faecalis ERV68, a genome-scale metabolic model of Enterococcus faecalis ERV68, version 2.01: 6 reactions and 6 genes.

reaction | equation | compartment | EC | gene rule | PMID
2-Hydroxy-3-oxoadipate glyoxylate-lyase (carboxylating) | 2-Hydroxy-3-oxoadipate + CO2 <=> 2-Oxoglutarate + glyoxylate + H+ | cytosol | - | HMPREF1338_RS13115 | -
3-Ethylmalate glyoxylate-lyase (CoA-butanoylating) | 3-Ethylmalate + CoA + H+ <=> Butanoyl-CoA + glyoxylate + H2O | cytosol | - | WP_002383427.1 | -
Glyoxylate Oxidase | glyoxylate + H2O + NAD+ => 2 H+ + NADH + oxalate(2-) | cytosol | - | WP_002383875.1 or WP_002357511.1 | -
Phosphoglycolate Phosphatase | 2-phosphonatoglycolate(3-) + H2O => glycolate + phosphate | cytosol | 3.1.3.18 | HMPREF1338_RS05995 | -
tartronate semialdehyde reductase irreversible | 2-Hydroxy-3-oxopropanoate + H+ + NADH => D-glycerate + NAD+ | cytosol | - | HMPREF1338_RS12785 or HMPREF1338_RS12785 | -
tartronate semialdehyde reductase, NADP | 2-Hydroxy-3-oxopropanoate + H+ + NADPH <=> D-glycerate + NADP+ | cytosol | 1.1.1.60 | HMPREF1338_RS12785 or HMPREF1338_RS12785 | -

Genes: HMPREF1338_RS13115, WP_002383427.1, WP_002383875.1, WP_002357511.1, HMPREF1338_RS05995, HMPREF1338_RS12785

Subsystem: Glyoxylate and dicarboxylate metabolism